Peptidoglycan biosynthesis - Pseudoalteromonas maricaloris SCSIO 43202
KEGG pathway pfli00550
Organism: Pseudoalteromonas maricaloris SCSIO 43202 (Prokaryotes > Bacteria > other Gammaproteobacteria > Pseudoalteromonas)
Derived from the reference map by orthology, which does not show that the pathway is active here.
Class: Metabolism > Glycan biosynthesis and metabolism

Reactions:
* UDP-N-acetyl-alpha-D-glucosamine => UDP-N-acetyl-3-(1-carboxyvinyl)-D-glucosamine. Phosphoenolpyruvate + UDP-N-acetyl-alpha-D-glucosamine <=> UDP-N-acetyl-3-(1-carboxyvinyl)-D-glucosamine + Orthophosphate (R00660, EC 2.5.1.7). Catalysed by UDP-N-acetylglucosamine 1-carboxyvinyltransferase: murA (CTT31_16360).
* UDP-N-acetyl-3-(1-carboxyvinyl)-D-glucosamine => UDP-N-acetylmuramate. UDP-N-acetylmuramate + NAD+ <=> UDP-N-acetyl-3-(1-carboxyvinyl)-D-glucosamine + NADH + H+ (R03191, EC 1.3.1.98). Catalysed by UDP-N-acetylmuramate dehydrogenase: CTT31_01060.
* UDP-N-acetylmuramate => UDP-N-acetylmuramoyl-L-alanine. ATP + UDP-N-acetylmuramate + L-Alanine <=> ADP + Orthophosphate + UDP-N-acetylmuramoyl-L-alanine (R03193, EC 6.3.2.8). Catalysed by UDP-N-acetylmuramate--alanine ligase: CTT31_02470.
* UDP-N-acetylmuramoyl-L-alanine => UDP-N-acetylmuramoyl-L-alanyl-D-glutamate. ATP + UDP-N-acetylmuramoyl-L-alanine + D-Glutamate <=> ADP + Orthophosphate + UDP-N-acetylmuramoyl-L-alanyl-D-glutamate (R02783, EC 6.3.2.9). Catalysed by UDP-N-acetylmuramoylalanine--D-glutamate ligase: murD (CTT31_02455).
* UDP-N-acetylmuramoyl-L-alanyl-gamma-D-glutamyl-L-lysine + D-Alanyl-D-alanine => UDPMurNAc(oyl-L-Ala-D-gamma-Glu-L-Lys-D-Ala-D-Ala). ATP + UDP-N-acetylmuramoyl-L-alanyl-gamma-D-glutamyl-L-lysine + D-Alanyl-D-alanine <=> ADP + Orthophosphate + UDPMurNAc(oyl-L-Ala-D-gamma-Glu-L-Lys-D-Ala-D-Ala) (R04573, EC 6.3.2.10). Catalysed by UDP-N-acetylmuramoyl-tripeptide--D-alanyl-D-alanine ligase: murF (CTT31_02445).
* UDPMurNAc(oyl-L-Ala-D-gamma-Glu-L-Lys-D-Ala-D-Ala) + di-trans,poly-cis-Undecaprenyl phosphate => MurAc(oyl-L-Ala-D-gamma-Glu-L-Lys-D-Ala-D-Ala)-diphospho-undecaprenol. UDPMurNAc(oyl-L-Ala-D-gamma-Glu-L-Lys-D-Ala-D-Ala) + di-trans,poly-cis-Undecaprenyl phosphate <=> UMP + MurAc(oyl-L-Ala-D-gamma-Glu-L-Lys-D-Ala-D-Ala)-diphospho-undecaprenol (R05629, EC 2.7.8.13). Catalysed by phospho-N-acetylmuramoyl-pentapeptide-transferase: CTT31_02450.
* MurAc(oyl-L-Ala-D-gamma-Glu-L-Lys-D-Ala-D-Ala)-diphospho-undecaprenol => Undecaprenyl-diphospho-N-acetylmuramoyl-(N-acetylglucosamine)-L-alanyl-gamma-D-glutamyl-L-lysyl-D-alanyl-D-alanine. MurAc(oyl-L-Ala-D-gamma-Glu-L-Lys-D-Ala-D-Ala)-diphospho-undecaprenol + UDP-N-acetyl-alpha-D-glucosamine <=> Undecaprenyl-diphospho-N-acetylmuramoyl-(N-acetylglucosamine)-L-alanyl-gamma-D-glutamyl-L-lysyl-D-alanyl-D-alanine + UDP (R05662, EC 2.4.1.227). Catalysed by UDP-N-acetylglucosamine--N-acetylmuramyl-(pentapeptide) pyrophosphoryl-undecaprenol N-acetylglucosamine transferase: murG (CTT31_02465).
* UDP-N-acetylmuramoyl-L-alanyl-D-glutamate => UDP-N-acetylmuramoyl-L-alanyl-gamma-D-glutamyl-meso-2,6-diaminopimelate. ATP + UDP-N-acetylmuramoyl-L-alanyl-D-glutamate + meso-2,6-Diaminoheptanedioate <=> ADP + Orthophosphate + UDP-N-acetylmuramoyl-L-alanyl-gamma-D-glutamyl-meso-2,6-diaminopimelate (R02788, EC 6.3.2.13). Catalysed by UDP-N-acetylmuramoyl-L-alanyl-D-glutamate--2,6-diaminopimelate ligase: CTT31_02440.
* UDP-N-acetylmuramoyl-L-alanyl-gamma-D-glutamyl-meso-2,6-diaminopimelate + D-Alanyl-D-alanine => UDP-N-acetylmuramoyl-L-alanyl-D-glutamyl-6-carboxy-L-lysyl-D-alanyl-D-alanine. ATP + UDP-N-acetylmuramoyl-L-alanyl-gamma-D-glutamyl-meso-2,6-diaminopimelate + D-Alanyl-D-alanine <=> ADP + Orthophosphate + UDP-N-acetylmuramoyl-L-alanyl-D-glutamyl-6-carboxy-L-lysyl-D-alanyl-D-alanine (R04617, EC 6.3.2.10). Catalysed by UDP-N-acetylmuramoyl-tripeptide--D-alanyl-D-alanine ligase: murF.
* UDP-N-acetylmuramoyl-L-alanyl-D-glutamyl-6-carboxy-L-lysyl-D-alanyl-D-alanine + di-trans,poly-cis-Undecaprenyl phosphate => Undecaprenyl-diphospho-N-acetylmuramoyl-L-alanyl-D-glutamyl-meso-2,6-diaminopimeloyl-D-alanyl-D-alanine. UDP-N-acetylmuramoyl-L-alanyl-D-glutamyl-6-carboxy-L-lysyl-D-alanyl-D-alanine + di-trans,poly-cis-Undecaprenyl phosphate <=> UMP + Undecaprenyl-diphospho-N-acetylmuramoyl-L-alanyl-D-glutamyl-meso-2,6-diaminopimeloyl-D-alanyl-D-alanine (R05630, EC 2.7.8.13). Catalysed by phospho-N-acetylmuramoyl-pentapeptide-transferase: CTT31_02450.
* Undecaprenyl-diphospho-N-acetylmuramoyl-L-alanyl-D-glutamyl-meso-2,6-diaminopimeloyl-D-alanyl-D-alanine => Undecaprenyl-diphospho-N-acetylmuramoyl-(N-acetylglucosamine)-L-alanyl-D-glutamyl-meso-2,6-diaminopimeloyl-D-alanyl-D-alanine. Undecaprenyl-diphospho-N-acetylmuramoyl-L-alanyl-D-glutamyl-meso-2,6-diaminopimeloyl-D-alanyl-D-alanine + UDP-N-acetyl-alpha-D-glucosamine <=> Undecaprenyl-diphospho-N-acetylmuramoyl-(N-acetylglucosamine)-L-alanyl-D-glutamyl-meso-2,6-diaminopimeloyl-D-alanyl-D-alanine + UDP (R05032, EC 2.4.1.227). Catalysed by UDP-N-acetylglucosamine--N-acetylmuramyl-(pentapeptide) pyrophosphoryl-undecaprenol N-acetylglucosamine transferase: murG.
* UDP-N-acetyl-3-(1-carboxyvinyl)-D-glucosamine => UDP-N-acetylmuramate. UDP-N-acetylmuramate + NADP+ <=> UDP-N-acetyl-3-(1-carboxyvinyl)-D-glucosamine + NADPH + H+ (R03192, EC 1.3.1.98). Catalysed by UDP-N-acetylmuramate dehydrogenase: CTT31_01060.
* D-Alanine <=> D-Alanyl-D-alanine. ATP + 2 D-Alanine <=> ADP + Orthophosphate + D-Alanyl-D-alanine (R01150, EC 6.3.2.4). Catalysed by D-alanine-D-alanine ligase: CTT31_02475.
* trans,trans-Farnesyl diphosphate => di-trans,poly-cis-Undecaprenyl diphosphate. trans,trans-Farnesyl diphosphate + 8 Isopentenyl diphosphate <=> di-trans,poly-cis-Undecaprenyl diphosphate + 8 Diphosphate (R06447, EC 2.5.1.31). Catalysed by undecaprenyl diphosphate synthase: CTT31_11655.
* di-trans,poly-cis-Undecaprenyl diphosphate => di-trans,poly-cis-Undecaprenyl phosphate. di-trans,poly-cis-Undecaprenyl diphosphate + H2O <=> di-trans,poly-cis-Undecaprenyl phosphate + Orthophosphate (R05627, EC 3.6.1.27). Catalysed by undecaprenyl-diphosphatase: CTT31_14650; undecaprenyl-diphosphatase: CTT31_01725.

Other genes on the map:
* CTT31_01800: penicillin-sensitive transpeptidase [K05366; EC 2.4.99.28, 3.4.16.4]
* mrcB (CTT31_13950): penicillin-binding protein 1B [K05365; EC 2.4.99.28, 3.4.16.4]
* mrdA (CTT31_13555): penicillin-binding protein 2 [K05515; EC 3.4.16.4]
* CTT31_02435: peptidoglycan glycosyltransferase FtsI [K03587; EC 3.4.16.4]
* CTT31_13570: D-alanyl-D-alanine carboxypeptidase [K07258; EC 3.4.16.4]
